A KEGG organism pathway
Organism: Rhodococcus sp. W8901 (Prokaryotes > Bacteria > Actinomycetota > Rhodococcus)
Projected from a reference pathway through KEGG orthologs, so not all of it need apply to this organism.
Only part of this genome's gene assignments is listed here. (part 2 of 2)

## Further reactions
Ultra-long-chain mono-unsaturated (3R)-3-hydroxyacyl-[acyl-carrier protein] <=> Ultra-long-chain mono-unsaturated trans-2-enoyl-[acyl-carrier protein]. Ultra-long-chain mono-unsaturated (3R)-3-hydroxyacyl-[acyl-carrier protein] <=> Ultra-long-chain mono-unsaturated trans-2-enoyl-[acyl-carrier protein] + H2O (R13268, EC 4.2.1.-). Catalysed by meromycolic acid (3R)-3-hydroxyacyl-[acyl-carrier protein] dehydratase HadB: hadB (HUN07_21085).
Ultra-long-chain mono-unsaturated trans-2-enoyl-[acyl-carrier protein] <=> Ultra-long-chain mono-unsaturated acyl-[acyl-carrier protein]. Ultra-long-chain mono-unsaturated acyl-[acyl-carrier protein] + NAD+ <=> Ultra-long-chain mono-unsaturated trans-2-enoyl-[acyl-carrier protein] + NADH + H+ (R13269, EC 1.3.1.118). Catalysed by meromycolic acid enoyl-[acyl-carrier protein] reductase: fabI (HUN07_12730).
Ultra-long-chain di-unsaturated (3R)-3-hydroxyacyl-[acyl-carrier protein] <=> Ultra-long-chain di-unsaturated trans-2-enoyl-[acyl-carrier protein]. Ultra-long-chain di-unsaturated (3R)-3-hydroxyacyl-[acyl-carrier protein] <=> Ultra-long-chain di-unsaturated trans-2-enoyl-[acyl-carrier protein] + H2O (R13272, EC 4.2.1.-). Catalysed by meromycolic acid (3R)-3-hydroxyacyl-[acyl-carrier protein] dehydratase HadB: hadB.
Ultra-long-chain di-unsaturated trans-2-enoyl-[acyl-carrier protein] <=> Ultra-long-chain di-unsaturated acyl-[acyl-carrier protein]. Ultra-long-chain di-unsaturated acyl-[acyl-carrier protein] + NAD+ <=> Ultra-long-chain di-unsaturated trans-2-enoyl-[acyl-carrier protein] + NADH + H+ (R13273, EC 1.3.1.118). Catalysed by meromycolic acid enoyl-[acyl-carrier protein] reductase: fabI.
Propanoyl-CoA + Acetyl-CoA <=> 2-Methylacetoacetyl-CoA. Propanoyl-CoA + Acetyl-CoA <=> CoA + 2-Methylacetoacetyl-CoA (R00927, EC 2.3.1.16). Catalysed by acetyl-CoA acyltransferase: HUN07_00545, HUN07_11765, HUN07_12140, HUN07_23975.
Acetaldehyde <=> Acetate. Acetaldehyde + NADP+ + H2O <=> Acetate + NADPH + H+ (R00711, EC 1.2.1.-). Catalysed by aldehyde dehydrogenase: HUN07_20715.
Pyruvate <=> Phosphoenolpyruvate. ATP + Pyruvate <=> ADP + Phosphoenolpyruvate (R00200, EC 2.7.1.40). Catalysed by pyruvate kinase: pyk (HUN07_14945).
Pyruvate <=> Acetyl-CoA. Pyruvate + CoA + NAD+ <=> Acetyl-CoA + CO2 + NADH + H+ (R00209, EC 1.2.1.104). Catalysed by pyruvate dehydrogenase E1 component: aceE (HUN07_16755); dihydrolipoyl dehydrogenase: lpdA; pyruvate dehydrogenase E2 component (dihydrolipoyllysine-residue acetyltransferase): sucB (HUN07_16465).
Dimethylallyl diphosphate <=> tRNA containing 6-isopentenyladenosine. Dimethylallyl diphosphate + tRNA adenine <=> Diphosphate + tRNA containing 6-isopentenyladenosine (R01122, EC 2.5.1.75). Catalysed by tRNA dimethylallyltransferase: miaA (HUN07_11355).
L-Valine <=> 3-Methyl-2-oxobutanoic acid. L-Valine + Pyruvate <=> 3-Methyl-2-oxobutanoic acid + L-Alanine (R01215, EC 2.6.1.66). Catalysed by alanine-synthesizing transaminase: HUN07_02140.
2-Oxoglutarate <=> Succinyl-CoA. 2-Oxoglutarate + CoA + NAD+ <=> Succinyl-CoA + CO2 + NADH + H+ (R08549, EC 1.2.1.105). Catalysed by dihydrolipoyl dehydrogenase: lpdA.
L-Glutamate <=> 2-Oxoglutarate. 2 L-Glutamate + NADP+ <=> L-Glutamine + 2-Oxoglutarate + NADPH + H+ (R00114, EC 1.4.1.13). Catalysed by glutamate synthase (NADPH) large chain: gltB (HUN07_00260), gltB (HUN07_14955); glutamate synthase (NADPH) small chain: HUN07_00265.
N-Acetyl-L-glutamate <=> N-Acetyl-L-glutamate 5-phosphate. ATP + N-Acetyl-L-glutamate <=> ADP + N-Acetyl-L-glutamate 5-phosphate (R02649, EC 2.7.2.8). Catalysed by acetylglutamate kinase: argB (HUN07_14680).
L-Glutamate + L-Aspartate 4-semialdehyde <=> 2-Oxoglutarate + L-2,4-Diaminobutanoate (R06977, EC 2.6.1.76). Catalysed by diaminobutyrate-2-oxoglutarate transaminase: ectB (HUN07_17345).
Uroporphyrinogen I <=> Coproporphyrinogen I. Uroporphyrinogen I <=> Coproporphyrinogen I + 4 CO2 (R04972, EC 4.1.1.37). Catalysed by uroporphyrinogen decarboxylase: hemE.
3-Phospho-D-glycerate <=> 3-Phospho-D-glyceroyl phosphate. ATP + 3-Phospho-D-glycerate <=> ADP + 3-Phospho-D-glyceroyl phosphate (R01512, EC 2.7.2.3). Catalysed by phosphoglycerate kinase: HUN07_12480.
L-Serine <=> Pyruvate. L-Serine <=> Pyruvate + Ammonia (R00220, EC 4.3.1.19). Catalysed by threonine dehydratase: ilvA (HUN07_15930).
L-Serine <=> O-Phospho-L-serine. O-Phospho-L-serine + H2O <=> L-Serine + Orthophosphate (R00582, EC 3.1.3.3). Catalysed by phosphoserine phosphatase: serB (HUN07_18425).
L-Homocysteine <=> L-Methionine. 5-Methyltetrahydrofolate + L-Homocysteine <=> Tetrahydrofolate + L-Methionine (R00946, EC 2.1.1.13). Catalysed by 5-methyltetrahydrofolate--homocysteine methyltransferase: metH (HUN07_13020).
2-(2'-Methylthio)ethylmalic acid <=> 3-(2'-Methylthio)ethylmalic acid (R08620, EC 4.2.1.170). Catalysed by 3-isopropylmalate/(R)-2-methylmalate dehydratase large subunit: leuC.
L-Homocysteine <=> L-Methionine. 5-Methyltetrahydropteroyltri-L-glutamate + L-Homocysteine <=> Tetrahydropteroyltri-L-glutamate + L-Methionine (R04405, EC 2.1.1.14). Catalysed by 5-methyltetrahydropteroyltriglutamate--homocysteine methyltransferase: metE (HUN07_05600), metE (HUN07_21810).
2-Phospho-D-glycerate <=> Phosphoenolpyruvate. 2-Phospho-D-glycerate <=> Phosphoenolpyruvate + H2O (R00658, EC 4.2.1.11). Catalysed by enolase 1/2/3: eno (HUN07_07695).
Ammonia <=> L-Glutamine. L-Glutamine + H2O <=> L-Glutamate + Ammonia (R00256, EC 3.5.1.2, 6.3.5.5). Catalysed by glutaminase: glsA (HUN07_11685); carbamoyl-phosphate synthase large subunit: carB; carbamoyl-phosphate synthase small subunit: carA; phosphoribosylformylglycinamidine synthase subunit PurQ / glutaminase: purQ (HUN07_05105).
L-Proline <=> (S)-1-Pyrroline-5-carboxylate. L-Proline + NAD+ <=> (S)-1-Pyrroline-5-carboxylate + NADH + H+ (R01248, EC 1.5.1.2). Catalysed by pyrroline-5-carboxylate reductase: proC (HUN07_21505).
L-Proline <=> (S)-1-Pyrroline-5-carboxylate. L-Proline + NADP+ <=> (S)-1-Pyrroline-5-carboxylate + NADPH + H+ (R01251, EC 1.5.1.2). Catalysed by pyrroline-5-carboxylate reductase: proC.
ATP + Glycerol <=> ADP + sn-Glycerol 3-phosphate (R00847, EC 2.7.1.30). Catalysed by glycerol kinase: glpK (HUN07_19610).
ADP <=> ATP. ATP + NDP <=> ADP + Nucleoside triphosphate (R00331, EC 2.7.4.6). Catalysed by nucleoside-diphosphate kinase: ndk (HUN07_17395).
L-Ornithine <=> L-Glutamate 5-semialdehyde. L-Ornithine + 2-Oxoglutarate <=> L-Glutamate 5-semialdehyde + L-Glutamate (R00667, EC 2.6.1.13). Catalysed by ornithine--oxo-acid transaminase: rocD (HUN07_20325).
D-Fructose 1,6-bisphosphate <=> Glycerone phosphate + D-Glyceraldehyde 3-phosphate (R01068, EC 4.1.2.13). Catalysed by fructose-bisphosphate aldolase, class II: fbaA (HUN07_22585).
D-Glyceraldehyde 3-phosphate <=> 3-Phospho-D-glyceroyl phosphate. D-Glyceraldehyde 3-phosphate + Orthophosphate + NAD+ <=> 3-Phospho-D-glyceroyl phosphate + NADH + H+ (R01061, EC 1.2.1.12). Catalysed by glyceraldehyde 3-phosphate dehydrogenase (phosphorylating): gap (HUN07_12475).
D-Glyceraldehyde 3-phosphate + Sedoheptulose 7-phosphate <=> D-Erythrose 4-phosphate + D-Fructose 6-phosphate. Sedoheptulose 7-phosphate + D-Glyceraldehyde 3-phosphate <=> D-Erythrose 4-phosphate + D-Fructose 6-phosphate (R08575, EC 2.2.1.2). Catalysed by transaldolase: tal (HUN07_12560).
D-Fructose 6-phosphate <=> D-Fructose 1,6-bisphosphate. D-Fructose 1,6-bisphosphate + H2O <=> D-Fructose 6-phosphate + Orthophosphate (R00762, EC 3.1.3.11). Catalysed by fructose-1,6-bisphosphatase II: glpX (HUN07_07945).
2-Oxoadipate <=> Glutaryl-CoA. 2-Oxoadipate + CoA + NAD+ <=> Glutaryl-CoA + CO2 + NADH + H+ (R01933, EC 1.2.1.-). Catalysed by dihydrolipoyl dehydrogenase: lpdA.
Urea-1-carboxylate <=> CO2. Urea-1-carboxylate + H2O <=> 2 CO2 + 2 Ammonia (R00005, EC 3.5.1.54). Catalysed by allophanate hydrolase: atzF (HUN07_09205).
Propanoyl-CoA <=> (S)-Methylmalonyl-CoA. ATP + Propanoyl-CoA + HCO3- <=> ADP + Orthophosphate + (S)-Methylmalonyl-CoA (R01859, EC 6.4.1.3). Catalysed by acyl-CoA carboxylase epsilon subunit: HUN07_19450.
Isocitrate <=> Oxalosuccinate. Isocitrate + NADP+ <=> Oxalosuccinate + NADPH + H+ (R01899, EC 1.1.1.42). Catalysed by isocitrate dehydrogenase: HUN07_19755.
Oxalosuccinate <=> 2-Oxoglutarate. Oxalosuccinate <=> 2-Oxoglutarate + CO2 (R00268, EC 1.1.1.42). Catalysed by isocitrate dehydrogenase: HUN07_19755.
D-Glucose 1-phosphate <=> alpha-D-Glucose 6-phosphate (R00959, EC 5.4.2.2). Catalysed by phosphoglucomutase: HUN07_18595.
alpha-D-Glucose 6-phosphate <=> beta-D-Glucose 6-phosphate (R02739, EC 5.3.1.9). Catalysed by glucose-6-phosphate isomerase: pgi (HUN07_00905), pgi (HUN07_06935).
D-Glucono-1,5-lactone 6-phosphate <=> 6-Phospho-D-gluconate. D-Glucono-1,5-lactone 6-phosphate + H2O <=> 6-Phospho-D-gluconate (R02035, EC 3.1.1.31). Catalysed by 6-phosphogluconolactonase: pgl (HUN07_12545).
6-Phospho-D-gluconate <=> D-Ribulose 5-phosphate. 6-Phospho-D-gluconate + NADP+ <=> D-Ribulose 5-phosphate + CO2 + NADPH + H+ (R01528, EC 1.1.1.44). Catalysed by 6-phosphogluconate dehydrogenase: gnd (HUN07_00015), gnd (HUN07_00895), gndA (HUN07_14320).
6-Phospho-D-gluconate <=> D-Ribulose 5-phosphate. 6-Phospho-D-gluconate + NAD+ <=> D-Ribulose 5-phosphate + CO2 + NADH + H+ (R10221, EC 1.1.1.343). Catalysed by 6-phosphogluconate dehydrogenase: gnd, gndA.
alpha-D-Glucose 6-phosphate <=> beta-D-Fructose 6-phosphate (R02740, EC 5.3.1.9). Catalysed by glucose-6-phosphate isomerase: pgi.
alpha-D-Glucose 6-phosphate <=> D-Fructose 6-phosphate (R13199, EC 5.3.1.9). Catalysed by glucose-6-phosphate isomerase: pgi.
D-Glucose 1-phosphate <=> D-Glucose 6-phosphate (R08639, EC 5.4.2.2). Catalysed by phosphoglucomutase: HUN07_18595.
D-Glucose 6-phosphate <=> D-Glucose. ATP + D-Glucose <=> ADP + D-Glucose 6-phosphate (R00299, EC 2.7.1.2). Catalysed by glucokinase: HUN07_23435.
D-Glucono-1,5-lactone <=> D-Gluconic acid. D-Glucono-1,5-lactone + H2O <=> D-Gluconic acid (R01519, EC 3.1.1.17). Catalysed by gluconolactonase: HUN07_24365.
D-Glucose 6-phosphate <=> D-Fructose 6-phosphate (R00771, EC 5.3.1.9). Catalysed by glucose-6-phosphate isomerase: pgi.
Starch <=> D-Glucose 1-phosphate. Starch + Orthophosphate <=> Amylose + D-Glucose 1-phosphate (R02111, EC 2.4.1.1). Catalysed by glycogen phosphorylase: glgP (HUN07_10310).
L-Homoserine <=> O-Succinyl-L-homoserine. Succinyl-CoA + L-Homoserine <=> CoA + O-Succinyl-L-homoserine (R01777, EC 2.3.1.46). Catalysed by homoserine O-succinyltransferase/O-acetyltransferase: metA (HUN07_13970).
Succinate <=> Succinyl-CoA. ATP + Succinate + CoA <=> ADP + Orthophosphate + Succinyl-CoA (R00405, EC 6.2.1.5). Catalysed by succinyl-CoA synthetase alpha subunit: sucD (HUN07_07025); succinyl-CoA synthetase beta subunit: sucC (HUN07_07020).
Succinate <=> Fumarate. Quinone + Succinate <=> Hydroquinone + Fumarate (R02164, EC 1.3.5.1). Catalysed by succinate dehydrogenase cytochrome b subunit: sdhC (HUN07_19700); succinate dehydrogenase membrane anchor subunit: HUN07_19705.
L-Threonine <=> 2-Oxobutanoate. L-Threonine <=> 2-Oxobutanoate + Ammonia (R00996, EC 4.3.1.19). Catalysed by threonine dehydratase: ilvA.
Penicillin <=> Penicilloic acid. Penicillin + H2O <=> Penicilloic acid (R06363, EC 3.5.2.6). Catalysed by beta-lactamase class A: HUN07_22910.
IMP <=> 1-(5'-Phosphoribosyl)-5-formamido-4-imidazolecarboxamide. IMP + H2O <=> 1-(5'-Phosphoribosyl)-5-formamido-4-imidazolecarboxamide (R01127, EC 3.5.4.10). Catalysed by phosphoribosylaminoimidazolecarboxamide formyltransferase / IMP cyclohydrolase: purH (HUN07_07050).
Xanthosine 5'-phosphate <=> Xanthine. Xanthosine 5'-phosphate + Diphosphate <=> Xanthine + 5-Phospho-alpha-D-ribose 1-diphosphate (R02142, EC 2.4.2.8). Catalysed by hypoxanthine phosphoribosyltransferase: hpt (HUN07_03475).
Sulfate <=> Adenylyl sulfate. ATP + Sulfate <=> Diphosphate + Adenylyl sulfate (R00529, EC 2.7.7.4). Catalysed by bifunctional enzyme CysN/CysC: cysN (HUN07_01450), cysC (HUN07_10045).
L-Asparagine <=> L-Aspartate. ATP + L-Aspartate + L-Glutamine + H2O <=> AMP + Diphosphate + L-Asparagine + L-Glutamate (R00578, EC 6.3.5.4). Catalysed by asparagine synthase (glutamine-hydrolysing): asnB (HUN07_16405).
Ethanol <=> Acetaldehyde. Ethanol + NAD+ <=> Acetaldehyde + NADH + H+ (R00754, EC 1.1.1.1). Catalysed by alcohol dehydrogenase: HUN07_23410.
beta-D-Glucose <=> beta-D-Glucose 6-phosphate. ATP + beta-D-Glucose <=> ADP + beta-D-Glucose 6-phosphate (R01600, EC 2.7.1.2). Catalysed by glucokinase: HUN07_23435.
alpha-D-Glucose <=> alpha-D-Glucose 6-phosphate. ATP + alpha-D-Glucose <=> ADP + alpha-D-Glucose 6-phosphate (R01786, EC 2.7.1.2). Catalysed by glucokinase: HUN07_23435.
(S)-3-Hydroxybutanoyl-CoA <=> Acetoacetyl-CoA. (S)-3-Hydroxybutanoyl-CoA + NAD+ <=> Acetoacetyl-CoA + NADH + H+ (R01975, EC 1.1.1.35). Catalysed by 3-hydroxyacyl-CoA dehydrogenase / enoyl-CoA hydratase / 3-hydroxybutyryl-CoA epimerase: HUN07_02520.
N-Acetylornithine <=> N-Acetyl-L-glutamate 5-semialdehyde. N-Acetylornithine + 2-Oxoglutarate <=> N-Acetyl-L-glutamate 5-semialdehyde + L-Glutamate (R02283, EC 2.6.1.11). Catalysed by acetylornithine/N-succinyldiaminopimelate aminotransferase: HUN07_14675.
(S)-3-Hydroxybutanoyl-CoA <=> Crotonoyl-CoA. (S)-3-Hydroxybutanoyl-CoA <=> Crotonoyl-CoA + H2O (R03026, EC 4.2.1.17). Catalysed by enoyl-CoA hydratase: HUN07_18405; 3-hydroxyacyl-CoA dehydrogenase / enoyl-CoA hydratase / 3-hydroxybutyryl-CoA epimerase: HUN07_02520.
5'-Phosphoribosyl-N-formylglycinamide <=> 2-(Formamido)-N1-(5'-phosphoribosyl)acetamidine. ATP + 5'-Phosphoribosyl-N-formylglycinamide + L-Glutamine + H2O <=> ADP + Orthophosphate + 2-(Formamido)-N1-(5'-phosphoribosyl)acetamidine + L-Glutamate (R04463, EC 6.3.5.3). Catalysed by phosphoribosylformylglycinamidine synthase subunit PurS: purS (HUN07_05100); phosphoribosylformylglycinamidine synthase subunit PurQ / glutaminase: purQ; phosphoribosylformylglycinamidine synthase subunit PurL: purL (HUN07_05165).
1-(5-Phospho-D-ribosyl)-5-amino-4-imidazolecarboxylate <=> 1-(5'-Phosphoribosyl)-5-amino-4-(N-succinocarboxamide)-imidazole. ATP + 1-(5-Phospho-D-ribosyl)-5-amino-4-imidazolecarboxylate + L-Aspartate <=> ADP + Orthophosphate + 1-(5'-Phosphoribosyl)-5-amino-4-(N-succinocarboxamide)-imidazole (R04591, EC 6.3.2.6). Catalysed by phosphoribosylaminoimidazole-succinocarboxamide synthase: HUN07_05055.
1-(5'-Phosphoribosyl)-5-amino-4-imidazolecarboxamide <=> 1-(5'-Phosphoribosyl)-5-formamido-4-imidazolecarboxamide. 10-Formyltetrahydrofolate + 1-(5'-Phosphoribosyl)-5-amino-4-imidazolecarboxamide <=> Tetrahydrofolate + 1-(5'-Phosphoribosyl)-5-formamido-4-imidazolecarboxamide (R04560, EC 2.1.2.3). Catalysed by phosphoribosylaminoimidazolecarboxamide formyltransferase / IMP cyclohydrolase: purH.
(2S,3S)-3-Hydroxy-2-methylbutanoyl-CoA <=> 2-Methylacetoacetyl-CoA. (2S,3S)-3-Hydroxy-2-methylbutanoyl-CoA + NAD+ <=> 2-Methylacetoacetyl-CoA + NADH + H+ (R04203, EC 1.1.1.35). Catalysed by 3-hydroxyacyl-CoA dehydrogenase / enoyl-CoA hydratase / 3-hydroxybutyryl-CoA epimerase: HUN07_02520.
(2S,3S)-3-Hydroxy-2-methylbutanoyl-CoA <=> 2-Methylbut-2-enoyl-CoA. (2S,3S)-3-Hydroxy-2-methylbutanoyl-CoA <=> 2-Methylbut-2-enoyl-CoA + H2O (R04204, EC 4.2.1.17). Catalysed by enoyl-CoA hydratase: HUN07_18405; 3-hydroxyacyl-CoA dehydrogenase / enoyl-CoA hydratase / 3-hydroxybutyryl-CoA epimerase: HUN07_02520.
Very-long-chain acyl-CoA <=> Very-long-chain alpha-carboxyacyl-CoA. ATP + Very-long-chain acyl-CoA + HCO3- <=> ADP + Orthophosphate + Very-long-chain alpha-carboxyacyl-CoA (R13256, EC 6.4.1.-). Catalysed by acyl-CoA carboxylase epsilon subunit: HUN07_19450.
Links Long-chain (3R)-3-hydroxyacyl-[acyl-carrier protein] and Long-chain trans-2-enoyl-[acyl-carrier protein]. Long-chain (3R)-3-hydroxyacyl-[acyl-carrier protein] <=> Long-chain trans-2-enoyl-[acyl-carrier protein] + H2O (R13260, EC 4.2.1.-). Catalysed by meromycolic acid (3R)-3-hydroxyacyl-[acyl-carrier protein] dehydratase HadB: hadB.
Links Very-long-chain (3R)-3-hydroxyacyl-[acyl-carrier protein] and Very-long-chain trans-2-enoyl-[acyl-carrier protein]. Very-long-chain (3R)-3-hydroxyacyl-[acyl-carrier protein] <=> Very-long-chain trans-2-enoyl-[acyl-carrier protein] + H2O (R13264, EC 4.2.1.-). Catalysed by meromycolic acid (3R)-3-hydroxyacyl-[acyl-carrier protein] dehydratase HadB: hadB.
Links Very-long-chain acyl-[acyl-carrier protein] and Very-long-chain trans-2-enoyl-[acyl-carrier protein]. Very-long-chain acyl-[acyl-carrier protein] + NAD+ <=> Very-long-chain trans-2-enoyl-[acyl-carrier protein] + NADH + H+ (R13265, EC 1.3.1.118). Catalysed by meromycolic acid enoyl-[acyl-carrier protein] reductase: fabI.
Meromycolic acid <=> Meromycoloyl-[acp Pks13]. ATP + Meromycolic acid + Acyl-carrier protein <=> AMP + Diphosphate + Meromycoloyl-[acp Pks13] (R13274, EC 6.2.1.-). Catalysed by fatty acyl-AMP ligase FadD32: HUN07_01330.
UDP-glucose <=> Amylose. UDP-glucose + Amylose <=> UDP + Amylose (R00292, EC 2.4.1.11). Catalysed by glycogen synthase: HUN07_18370.
alpha,alpha'-Trehalose 6-phosphate <=> alpha,alpha-Trehalose. alpha,alpha'-Trehalose 6-phosphate + H2O <=> alpha,alpha-Trehalose + Orthophosphate (R02778, EC 3.1.3.12). Catalysed by trehalose 6-phosphate phosphatase: otsB (HUN07_14770).
(S)-3-Methyl-2-oxopentanoic acid + Enzyme N6-(lipoyl)lysine <=> [Dihydrolipoyllysine-residue (2-methylpropanoyl)transferase] S-(2-methylbutanoyl)dihydrolipoyllysine + CO2 (R04225, EC 1.2.4.4). Catalysed by 2-oxoisovalerate dehydrogenase E1 component subunit alpha: pdhA (HUN07_09835).
Enzyme N6-(dihydrolipoyl)lysine + NAD+ <=> Enzyme N6-(lipoyl)lysine + NADH + H+ (R07618, EC 1.8.1.4). Catalysed by dihydrolipoyl dehydrogenase: lpdA.
Long-chain acyl-[acyl-carrier protein] + NAD+ <=> Long-chain trans-2-enoyl-[acyl-carrier protein] + NADH + H+ (R13261, EC 1.3.1.118). Catalysed by meromycolic acid enoyl-[acyl-carrier protein] reductase: fabI.

## Other genes on the map
egtC (HUN07_07615): gamma-glutamyl hercynylcysteine S-oxide hydrolase [K07008; EC 3.5.1.118]

Name of this pathway: Biosynthesis of secondary metabolites - Rhodococcus sp. W8901
KEGG pathway rhwq01110

## Modules complete in this genome
Valine/isoleucine biosynthesis, pyruvate => valine / 2-oxobutanoate => isoleucine (M00019)
Cysteine biosynthesis, serine => cysteine (M00021)
Shikimate pathway, phosphoenolpyruvate + erythrose-4P => chorismate (M00022)
Histidine biosynthesis, PRPP => histidine (M00026)
Glyoxylate cycle (M00012)
Leucine biosynthesis, 2-oxoisovalerate => 2-oxoisocaproate (M00432)
dTDP-L-Rha biosynthesis, Glc-1P => dTDP-L-Rha (M00793)
